Glycerophospholipid metabolism in Cellulomonas gilvus ATCC 13127
Subsystem of KBase model GCF_000218545.1, a genome-scale metabolic model of Cellulomonas gilvus ATCC 13127. It holds 76 reactions and 12 genes.
The model file names no subsystems; reactions are grouped by the subsystem or pathway that their identifiers have in BiGG, VMH, KEGG or MetaCyc, so a group may be only a fragment of its pathway.

1. Lysophospholipase L1 (2-acylglycerophosphoethanolamine, n-C16:1) (periplasm) (rxn08807_c0), EC 3.1.1.5
   H2O + 1-Acyl-sn-glycero-3-phosphoethanolamine hexadec-9-enoyl <-> H+ + Glycerophosphoethanolamine + hexadecenoate  (cytosol)
   Genes: CELGI_RS01420 and CELGI_RS01755

2. Lysophospholipase L2 (2-acylglycerophosphoethanolamine, n-C12:0) (rxn08838_c0), EC 3.1.1.5
   H2O + 2-Acyl-sn-glycero-3-phosphoethanolamine dodecanoyl <-> H+ + Glycerophosphoethanolamine + ddca  (cytosol)
   Genes: CELGI_RS01420 and CELGI_RS01755

3. Lysophospholipase L1 (2-acylglycerophosphoethanolamine, n-C18:1) (periplasm) (rxn08809_c0), EC 3.1.1.5
   H2O + L-2-Lysophosphatidylethanolamine <-> H+ + Glycerophosphoethanolamine + octadecenoate  (cytosol)
   Genes: CELGI_RS01420 and CELGI_RS01755

4. Lysophospholipase L2 (2-acylglycerophosphoethanolamine, n-C16:0) (rxn08841_c0), EC 3.1.1.5
   H2O + 2-Acyl-sn-glycero-3-phosphoethanolamine (n-C16:0) <-> H+ + Palmitate + Glycerophosphoethanolamine  (cytosol)
   Genes: CELGI_RS01420 and CELGI_RS01755

5. Lysophospholipase L1 (2-acylglycerophosphotidate, n-C16:0) (periplasm) (rxn08799_c0), EC 3.1.1.5
   H2O + 1-hexadecanoyl-sn-glycerol 3-phosphate <-> 2 H+ + Glycerol-3-phosphate + Palmitate  (cytosol)
   Genes: CELGI_RS01420 and CELGI_RS01755

6. Lysophospholipase L2 (2-acylglycerophosphotidate, n-C12:0) (rxn08817_c0), EC 3.1.1.5
   H2O + 2-dodecanoyl-sn-glycerol 3-phosphate <-> 2 H+ + Glycerol-3-phosphate + ddca  (cytosol)
   Genes: CELGI_RS01420 and CELGI_RS01755

7. Lysophospholipase L1 (2-acylglycerophosphotidate, n-C12:0) (periplasm) (rxn08796_c0), EC 3.1.1.5
   H2O + 1-dodecanoyl-sn-glycerol 3-phosphate <-> H+ + Glycerol-3-phosphate + ddca  (cytosol)
   Genes: CELGI_RS01420 and CELGI_RS01755

8. Lysophospholipase L2 (2-acylglycerophosphotidate, n-C18:1) (rxn08823_c0), EC 3.1.1.5
   H2O + 2-octadec-11-enoyl-sn-glycerol 3-phosphate <-> 2 H+ + Glycerol-3-phosphate + octadecenoate  (cytosol)
   Genes: CELGI_RS01420 and CELGI_RS01755

9. Lysophospholipase L1 (2-acylglycerophosphotidate, n-C18:1) (periplasm) (rxn08802_c0), EC 3.1.1.5
   H2O + 1-octadec-11-enoyl-sn-glycerol 3-phosphate <-> 2 H+ + Glycerol-3-phosphate + octadecenoate  (cytosol)
   Genes: CELGI_RS01420 and CELGI_RS01755

10. sn-Glycerol-3-phosphate:NADP+ 2-oxidoreductase (rxn00612_c0), EC 1.1.1.94
   NADP + Glycerol-3-phosphate <-> NADPH + H+ + Glycerone-phosphate  (cytosol)
   Genes: CELGI_RS05855

11. sn-Glycerol-3-phosphate:NAD+ 2-oxidoreductase (rxn00611_c0), EC 1.1.1.8, 1.1.1.94
   NAD + Glycerol-3-phosphate <-> NADH + H+ + Glycerone-phosphate  (cytosol)
   Genes: CELGI_RS05855

12. Phosphatidylglycerol synthase (n-C16:0) (rxn09111_c0), EC 2.7.8.5
   Glycerol-3-phosphate + CDP-1,2-dihexadecanoylglycerol <-> CMP + Phosphatidylglycerophosphate dihexadecanoyl  (cytosol)
   Genes: CELGI_RS08585 and CELGI_RS10360 and CELGI_RS07930

13. Phosphatidylglycerol synthase (n-C18:1) (rxn09114_c0), EC 2.7.8.5
   Glycerol-3-phosphate + CDP-1,2-dioctadec-11-enoylglycerol <-> CMP + Phosphatidylglycerophosphate dioctadec-11-enoyl  (cytosol)
   Genes: CELGI_RS08585 and CELGI_RS10360 and CELGI_RS07930

14. Lysophospholipase L2 (2-acylglycerophosphotidate, n-C18:0) (rxn08822_c0), EC 3.1.1.5
   H2O + 2-octadecanoyl-sn-glycerol 3-phosphate <-> 2 H+ + Glycerol-3-phosphate + ocdca  (cytosol)
   Genes: CELGI_RS01420 and CELGI_RS01755

15. Lysophospholipase L1 (2-acylglycerophosphotidate, n-C18:0) (periplasm) (rxn08801_c0), EC 3.1.1.5
   H2O + 1-octadecanoyl-sn-glycerol 3-phosphate <-> H+ + Glycerol-3-phosphate + ocdca  (cytosol)
   Genes: CELGI_RS01420 and CELGI_RS01755

16. Lysophospholipase L2 (2-acylglycerophosphotidate, n-C16:1) (rxn08821_c0), EC 3.1.1.5
   H2O + 2-hexadec-9-enoyl-sn-glycerol 3-phosphate <-> 2 H+ + Glycerol-3-phosphate + hexadecenoate  (cytosol)
   Genes: CELGI_RS01420 and CELGI_RS01755

17. Phosphatidylglycerol synthase (n-C18:0) (rxn09113_c0), EC 2.7.8.5
   Glycerol-3-phosphate + CDP-1,2-dioctadecanoylglycerol <-> CMP + Phosphatidylglycerophosphate dioctadecanoyl  (cytosol)
   Genes: CELGI_RS08585 and CELGI_RS10360 and CELGI_RS07930

18. phosphatidylglycerol phosphate phosphatase (n-C18:0) (rxn09106_c0), EC 3.1.3.27
   H2O + Phosphatidylglycerophosphate dioctadecanoyl -> Phosphate + H+ + Phosphatidylglycerol dioctadecanoyl  (cytosol)

19. Lysophospholipase L2 (2-acylglycerophosphotidate, n-C16:0) (rxn08820_c0), EC 3.1.1.5
   H2O + 2-hexadecanoyl-sn-glycerol 3-phosphate <-> 2 H+ + Glycerol-3-phosphate + Palmitate  (cytosol)
   Genes: CELGI_RS01420 and CELGI_RS01755

20. Phosphatidylglycerol synthase (n-C14:1) (rxn09110_c0), EC 2.7.8.5
   Glycerol-3-phosphate + CDP-1,2-ditetradec-7-enoylglycerol <-> CMP + Phosphatidylglycerophosphate ditetradec-7-enoyl  (cytosol)
   Genes: CELGI_RS08585 and CELGI_RS10360 and CELGI_RS07930

21. CTP:sn-glycerol-3-phosphate cytidylyltransferase (rxn00621_c0), EC 2.7.7.39
   CTP + Glycerol-3-phosphate <-> PPi + CDPglycerol  (cytosol)
   Genes: CELGI_RS03080

22. Lysophospholipase L2 (2-acylglycerophosphotidate, n-C14:0) (rxn08818_c0), EC 3.1.1.5
   H2O + 2-tetradecanoyl-sn-glycerol 3-phosphate <-> 2 H+ + Glycerol-3-phosphate + Myristic acid  (cytosol)
   Genes: CELGI_RS01420 and CELGI_RS01755

23. Phosphatidylglycerol synthase (n-C14:0) (rxn09109_c0), EC 2.7.8.5
   Glycerol-3-phosphate + CDP-1,2-ditetradecanoylglycerol <-> CMP + Phosphatidylglycerophosphate ditetradecanoyl  (cytosol)
   Genes: CELGI_RS08585 and CELGI_RS10360 and CELGI_RS07930

24. Lysophospholipase L1 (2-acylglycerophosphotidate, n-C16:1) (periplasm) (rxn08800_c0), EC 3.1.1.5
   H2O + 1-hexadec-9-enoyl-sn-glycerol 3-phosphate <-> 2 H+ + Glycerol-3-phosphate + hexadecenoate  (cytosol)
   Genes: CELGI_RS01420 and CELGI_RS01755

25. Lysophospholipase L1 (2-acylglycerophosphotidate, n-C14:0) (periplasm) (rxn08797_c0), EC 3.1.1.5
   H2O + 1-tetradecanoyl-sn-glycerol 3-phosphate <-> H+ + Glycerol-3-phosphate + Myristic acid  (cytosol)
   Genes: CELGI_RS01420 and CELGI_RS01755

26. Phosphatidylglycerol synthase (n-C12:0) (rxn09108_c0), EC 2.7.8.5
   Glycerol-3-phosphate + CDP-1,2-didodecanoylglycerol <-> CMP + Phosphatidylglycerophosphate didodecanoyl  (cytosol)
   Genes: CELGI_RS08585 and CELGI_RS10360 and CELGI_RS07930

27. Phosphatidylglycerol synthase (n-C16:1) (rxn09112_c0), EC 2.7.8.5
   Glycerol-3-phosphate + CDP-1,2-dihexadec-9-enoylglycerol <-> CMP + Phosphatidylglycerophosphate dihexadec-9-enoyl  (cytosol)
   Genes: CELGI_RS08585 and CELGI_RS10360 and CELGI_RS07930

28. Lysophospholipase L2 (2-acylglycerophosphoethanolamine, n-C14:0) (rxn08839_c0), EC 3.1.1.5
   H2O + 2-Acyl-sn-glycero-3-phosphoethanolamine tetradecanoyl <-> H+ + Glycerophosphoethanolamine + Myristic acid  (cytosol)
   Genes: CELGI_RS01420 and CELGI_RS01755

29. Lysophospholipase L2 (2-acylglycerophosphoethanolamine, n-C18:1) (rxn08844_c0), EC 3.1.1.5
   H2O + 2-Acyl-sn-glycero-3-phosphoethanolamine octadec-11-enoyl <-> H+ + Glycerophosphoethanolamine + octadecenoate  (cytosol)
   Genes: CELGI_RS01420 and CELGI_RS01755

30. Lysophospholipase L2 (2-acylglycerophosphoethanolamine, n-C18:0) (rxn08843_c0), EC 3.1.1.5
   H2O + 2-Acyl-sn-glycero-3-phosphoethanolamine (n-C18:0) <-> H+ + Glycerophosphoethanolamine + ocdca  (cytosol)
   Genes: CELGI_RS01420 and CELGI_RS01755

31. Lysophospholipase L1 (2-acylglycerophosphoethanolamine, n-C14:0) (periplasm) (rxn08804_c0), EC 3.1.1.5
   H2O + 1-Acyl-sn-glycero-3-phosphoethanolamine tetradecanoyl <-> H+ + Glycerophosphoethanolamine + Myristic acid  (cytosol)
   Genes: CELGI_RS01420 and CELGI_RS01755

32. Lysophospholipase L1 (2-acylglycerophosphoethanolamine, n-C12:0) (periplasm) (rxn08803_c0), EC 3.1.1.5
   H2O + 1-Acyl-sn-glycero-3-phosphoethanolamine dodecanoyl <-> H+ + Glycerophosphoethanolamine + ddca  (cytosol)
   Genes: CELGI_RS01420 and CELGI_RS01755

33. Lysophospholipase L1 (2-acylglycerophosphoethanolamine, n-C16:0) (periplasm) (rxn08806_c0), EC 3.1.1.5
   H2O + 1-Acyl-sn-glycero-3-phosphoethanolamine hexadecanoyl <-> H+ + Palmitate + Glycerophosphoethanolamine  (cytosol)
   Genes: CELGI_RS01420 and CELGI_RS01755

34. Lysophospholipase L1 (2-acylglycerophosphoglycerol, n-C16:0) (periplasm) (rxn08813_c0), EC 3.1.1.5
   H2O + 1-Acyl-sn-glycero-3-phosphoglycerol hexadecanoyl <-> H+ + Palmitate + Glycerophosphoglycerol  (cytosol)
   Genes: CELGI_RS01420 and CELGI_RS01755

35. Lysophospholipase L2 (2-acylglycerophosphoglycerol, n-C16:0) (rxn08848_c0), EC 3.1.1.5
   H2O + 2-Acyl-sn-glycero-3-phosphoglycerol hexadecanoyl <-> H+ + Palmitate + Glycerophosphoglycerol  (cytosol)
   Genes: CELGI_RS01420 and CELGI_RS01755

36. Lysophospholipase L1 (2-acylglycerophosphoglycerol, n-C16:1) (periplasm) (rxn08814_c0), EC 3.1.1.5
   H2O + 1-Acyl-sn-glycero-3-phosphoglycerol hexadec-9-enoyl <-> H+ + Glycerophosphoglycerol + hexadecenoate  (cytosol)
   Genes: CELGI_RS01420 and CELGI_RS01755

37. Lysophospholipase L2 (2-acylglycerophosphoglycerol, n-C12:0) (rxn08845_c0), EC 3.1.1.5
   H2O + 2-Acyl-sn-glycero-3-phosphoglycerol dodecanoyl <-> H+ + ddca + Glycerophosphoglycerol  (cytosol)
   Genes: CELGI_RS01420 and CELGI_RS01755

38. Lysophospholipase L1 (2-acylglycerophosphoglycerol, n-C12:0) (periplasm) (rxn08810_c0), EC 3.1.1.5
   H2O + 1-Acyl-sn-glycero-3-phosphoglycerol dodecanoyl <-> H+ + ddca + Glycerophosphoglycerol  (cytosol)
   Genes: CELGI_RS01420 and CELGI_RS01755

39. Lysophospholipase L1 (2-acylglycerophosphoglycerol, n-C18:0) (periplasm) (rxn08815_c0), EC 3.1.1.5
   H2O + 1-Acyl-sn-glycero-3-phosphoglycerol octadecanoyl <-> H+ + ocdca + Glycerophosphoglycerol  (cytosol)
   Genes: CELGI_RS01420 and CELGI_RS01755

40. Lysophospholipase L2 (2-acylglycerophosphoglycerol, n-C18:0) (rxn08850_c0), EC 3.1.1.5
   H2O + 2-Acyl-sn-glycero-3-phosphoglycerol octadecanoyl <-> H+ + ocdca + Glycerophosphoglycerol  (cytosol)
   Genes: CELGI_RS01420 and CELGI_RS01755

41. Lysophospholipase L1 (2-acylglycerophosphoglycerol, n-C14:1) (periplasm) (rxn08812_c0), EC 3.1.1.5
   H2O + 1-Acyl-sn-glycero-3-phosphoglycerol tetradec-7-enoyl <-> H+ + Glycerophosphoglycerol + tetradecenoate  (cytosol)
   Genes: CELGI_RS01420 and CELGI_RS01755

42. Lysophospholipase L2 (2-acylglycerophosphoglycerol, n-C14:0) (rxn08846_c0), EC 3.1.1.5
   H2O + 2-Acyl-sn-glycero-3-phosphoglycerol tetradecanoyl <-> H+ + Glycerophosphoglycerol + Myristic acid  (cytosol)
   Genes: CELGI_RS01420 and CELGI_RS01755

43. Lysophospholipase L2 (2-acylglycerophosphoglycerol, n-C18:1) (rxn08851_c0), EC 3.1.1.5
   H2O + 2-Acyl-sn-glycero-3-phosphoglycerol octadec-11-enoyl <-> H+ + Glycerophosphoglycerol + octadecenoate  (cytosol)
   Genes: CELGI_RS01420 and CELGI_RS01755

44. Lysophospholipase L1 (2-acylglycerophosphoglycerol, n-C14:0) (periplasm) (rxn08811_c0), EC 3.1.1.5
   H2O + 1-Acyl-sn-glycero-3-phosphoglycerol tetradecanoyl <-> H+ + Glycerophosphoglycerol + Myristic acid  (cytosol)
   Genes: CELGI_RS01420 and CELGI_RS01755

45. Lysophospholipase L1 (2-acylglycerophosphoglycerol, n-C18:1) (periplasm) (rxn08816_c0), EC 3.1.1.5
   H2O + 1-Acyl-sn-glycero-3-phosphoglycerol octadec-11-enoyl <-> H+ + Glycerophosphoglycerol + octadecenoate  (cytosol)
   Genes: CELGI_RS01420 and CELGI_RS01755

46. Lysophospholipase L2 (2-acylglycerophosphoglycerol, n-C16:1) (rxn08849_c0), EC 3.1.1.5
   H2O + 2-Acyl-sn-glycero-3-phosphoglycerol hexadec-9-enoyl <-> H+ + Glycerophosphoglycerol + hexadecenoate  (cytosol)
   Genes: CELGI_RS01420 and CELGI_RS01755

47. Lysophospholipase L2 (2-acylglycerophosphoethanolamine, n-C16:1) (rxn08842_c0), EC 3.1.1.5
   H2O + 2-Acyl-sn-glycero-3-phosphoethanolamine hexadec-9-enoyl <-> H+ + Glycerophosphoethanolamine + hexadecenoate  (cytosol)
   Genes: CELGI_RS01420 and CELGI_RS01755

48. Lysophospholipase L1 (2-acylglycerophosphoethanolamine, n-C14:1) (periplasm) (rxn08805_c0), EC 3.1.1.5
   H2O + 1-Acyl-sn-glycero-3-phosphoethanolamine tetradec-7-enoyl <-> H+ + Glycerophosphoethanolamine + tetradecenoate  (cytosol)
   Genes: CELGI_RS01420 and CELGI_RS01755

49. 1-tetradecanoyl-sn-glycerol 3-phosphate O-acyltransferase (n-C14:0) (rxn08084_c0), EC 2.3.1.51
   H+ + Myristoyl-ACP + 1-tetradecanoyl-sn-glycerol 3-phosphate -> ACP + 1,2-ditetradecanoyl-sn-glycerol 3-phosphate  (cytosol)
   Genes: CELGI_RS08375 and CELGI_RS07260 and CELGI_RS05850

50. CDP-diacylglycerol synthetase (n-C14:0) (rxn08307_c0), EC 2.7.7.41
   CTP + 1,2-ditetradecanoyl-sn-glycerol 3-phosphate <-> PPi + H+ + CDP-1,2-ditetradecanoylglycerol  (cytosol)
   Genes: CELGI_RS10560

51. diacylglycerol kinase (n-C14:0) (rxn08295_c0), EC 2.7.1.107
   ATP + 1,2-Diacyl-sn-glycerol ditetradecanoyl <-> ADP + 1,2-ditetradecanoyl-sn-glycerol 3-phosphate  (cytosol)
   Genes: CELGI_RS15820

52. diacylglycerol kinase (n-C14:1) (rxn08296_c0), EC 2.7.1.107
   ATP + 1,2-Diacyl-sn-glycerol ditetradec-7-enoyl <-> ADP + 1,2-ditetradec-7-enoyl-sn-glycerol 3-phosphate  (cytosol)
   Genes: CELGI_RS15820

53. CDP-diacylglycerol synthetase (n-C14:1) (rxn08308_c0), EC 2.7.7.41
   CTP + 1,2-ditetradec-7-enoyl-sn-glycerol 3-phosphate <-> PPi + H+ + CDP-1,2-ditetradec-7-enoylglycerol  (cytosol)
   Genes: CELGI_RS10560

54. 1-tetradecanoyl-sn-glycerol 3-phosphate O-acyltransferase (n-C12:0) (rxn08083_c0), EC 2.3.1.51
   H+ + Dodecanoyl-ACP + 1-dodecanoyl-sn-glycerol 3-phosphate -> ACP + 1,2-didodecanoyl-sn-glycerol 3-phosphate  (cytosol)
   Genes: CELGI_RS08375 and CELGI_RS07260 and CELGI_RS05850

55. CDP-diacylglycerol synthetase (n-C12:0) (rxn08306_c0), EC 2.7.7.41
   CTP + 1,2-didodecanoyl-sn-glycerol 3-phosphate <-> PPi + H+ + CDP-1,2-didodecanoylglycerol  (cytosol)
   Genes: CELGI_RS10560

56. diacylglycerol kinase (n-C12:0) (rxn08294_c0), EC 2.7.1.107
   ATP + 1,2-Diacyl-sn-glycerol didodecanoyl <-> ADP + 1,2-didodecanoyl-sn-glycerol 3-phosphate  (cytosol)
   Genes: CELGI_RS15820

57. diacylglycerol kinase (n-C18:1) (rxn08300_c0), EC 2.7.1.107
   ATP + 1,2-Diacyl-sn-glycerol dioctadec-11-enoyl <-> ADP + 1,2-dioctadec-11-enoyl-sn-glycerol 3-phosphate  (cytosol)
   Genes: CELGI_RS15820

58. CDP-diacylglycerol synthetase (n-C18:1) (rxn08312_c0), EC 2.7.7.41
   CTP + 1,2-dioctadec-11-enoyl-sn-glycerol 3-phosphate <-> PPi + H+ + CDP-1,2-dioctadec-11-enoylglycerol  (cytosol)
   Genes: CELGI_RS10560

59. diacylglycerol kinase (n-C16:0) (rxn08297_c0), EC 2.7.1.107
   ATP + 1,2-Diacyl-sn-glycerol dihexadecanoyl <-> ADP + 1,2-dihexadecanoyl-sn-glycerol 3-phosphate  (cytosol)
   Genes: CELGI_RS15820

60. CDP-diacylglycerol synthetase (n-C16:0) (rxn08309_c0), EC 2.7.7.41
   CTP + 1,2-dihexadecanoyl-sn-glycerol 3-phosphate <-> PPi + H+ + CDP-1,2-dihexadecanoylglycerol  (cytosol)
   Genes: CELGI_RS10560

61. 1-hexadecanoyl-sn-glycerol 3-phosphate O-acyltransferase (n-C16:0) (rxn08086_c0), EC 2.3.1.51
   H+ + Palmitoyl-ACP + 1-hexadecanoyl-sn-glycerol 3-phosphate -> ACP + 1,2-dihexadecanoyl-sn-glycerol 3-phosphate  (cytosol)
   Genes: CELGI_RS08375 and CELGI_RS07260 and CELGI_RS05850

62. Lysophospholipase L1 (2-acylglycerophosphotidate, n-C14:1) (periplasm) (rxn08798_c0), EC 3.1.1.5
   H2O + 1-tetradec-7-enoyl-sn-glycerol 3-phosphate -> 2 H+ + Glycerol-3-phosphate + tetradecenoate  (cytosol)
   Genes: CELGI_RS01420 and CELGI_RS01755

63. 1-tetradec-7-enoyl-sn-glycerol 3-phosphate O-acyltransferase (n-C14:1) (rxn08085_c0), EC 2.3.1.51
   H+ + Tetradecenoyl-ACP + 1-tetradec-7-enoyl-sn-glycerol 3-phosphate -> ACP + 1,2-ditetradec-7-enoyl-sn-glycerol 3-phosphate  (cytosol)
   Genes: CELGI_RS08375 and CELGI_RS07260 and CELGI_RS05850

64. Lysophospholipase L2 (2-acylglycerophosphoglycerol, n-C14:1) (rxn08847_c0), EC 3.1.1.5
   H2O + 2-Acyl-sn-glycero-3-phosphoglycerol tetradec-7-enoyl -> H+ + Glycerophosphoglycerol + tetradecenoate  (cytosol)
   Genes: CELGI_RS01420 and CELGI_RS01755

65. diacylglycerol kinase (n-C18:0) (rxn08299_c0), EC 2.7.1.107
   ATP + 1,2-Diacyl-sn-glycerol dioctadecanoyl <-> ADP + 1,2-dioctadecanoyl-sn-glycerol 3-phosphate  (cytosol)
   Genes: CELGI_RS15820

66. CDP-diacylglycerol synthetase (n-C18:0) (rxn08311_c0), EC 2.7.7.41
   CTP + 1,2-dioctadecanoyl-sn-glycerol 3-phosphate <-> PPi + H+ + CDP-1,2-dioctadecanoylglycerol  (cytosol)
   Genes: CELGI_RS10560

67. Phosphatidylserine syntase (n-C18:0) (rxn09210_c0), EC 2.7.8.8
   L-Serine + CDP-1,2-dioctadecanoylglycerol -> CMP + 2 H+ + phosphatidylserine dioctadecanoyl  (cytosol)

68. Phosphatidylserine decarboxylase (n-C18:0) (rxn09202_c0), EC 4.1.1.65
   2 H+ + phosphatidylserine dioctadecanoyl -> CO2 + phosphatidylethanolamine dioctadecanoyl  (cytosol)

69. 1-octadec-7-enoyl-sn-glycerol 3-phosphate O-acyltransferase (n-C18:1) (rxn08089_c0), EC 2.3.1.51
   H+ + Octadecenoyl-ACP + 1-octadec-11-enoyl-sn-glycerol 3-phosphate -> ACP + 1,2-dioctadec-11-enoyl-sn-glycerol 3-phosphate  (cytosol)
   Genes: CELGI_RS08375 and CELGI_RS07260 and CELGI_RS05850

70. Lysophospholipase L2 (2-acylglycerophosphoethanolamine, n-C14:1) (rxn08840_c0), EC 3.1.1.5
   H2O + 2-Acyl-sn-glycero-3-phosphoethanolamine tetradec-7-enoyl -> H+ + Glycerophosphoethanolamine + tetradecenoate  (cytosol)
   Genes: CELGI_RS01420 and CELGI_RS01755

71. 1-octadecanoyl-sn-glycerol 3-phosphate O-acyltransferase (n-C18:0) (rxn08088_c0), EC 2.3.1.51
   2 H+ + Octadecanoyl-ACP + 1-octadecanoyl-sn-glycerol 3-phosphate -> ACP + 1,2-dioctadecanoyl-sn-glycerol 3-phosphate  (cytosol)
   Genes: CELGI_RS08375 and CELGI_RS07260 and CELGI_RS05850

72. 1-hexadec-7-enoyl-sn-glycerol 3-phosphate O-acyltransferase (n-C16:1) (rxn08087_c0), EC 2.3.1.51
   H+ + Hexadecenoyl-ACP + 1-hexadec-9-enoyl-sn-glycerol 3-phosphate -> ACP + 1,2-dihexadec-9-enoyl-sn-glycerol 3-phosphate  (cytosol)
   Genes: CELGI_RS08375 and CELGI_RS07260 and CELGI_RS05850

73. CDP-diacylglycerol synthetase (n-C16:1) (rxn08310_c0), EC 2.7.7.41
   CTP + 1,2-dihexadec-9-enoyl-sn-glycerol 3-phosphate <-> PPi + H+ + CDP-1,2-dihexadec-9-enoylglycerol  (cytosol)
   Genes: CELGI_RS10560

74. diacylglycerol kinase (n-C16:1) (rxn08298_c0), EC 2.7.1.107
   ATP + 1,2-Diacyl-sn-glycerol dihexadec-9-enoyl <-> ADP + 1,2-dihexadec-9-enoyl-sn-glycerol 3-phosphate  (cytosol)
   Genes: CELGI_RS15820

75. Lysophospholipase L1 (2-acylglycerophosphoethanolamine, n-C18:0) (periplasm) (rxn08808_c0), EC 3.1.1.5
   H2O + H+ + L-2-Lysophosphatidylethanolamine -> Glycerophosphoethanolamine + ocdca  (cytosol)
   Genes: CELGI_RS01420 and CELGI_RS01755

76. Lysophospholipase L2 (2-acylglycerophosphotidate, n-C14:1) (rxn08819_c0), EC 3.1.1.5
   H2O + 2-tetradec-7-enoyl-sn-glycerol 3-phosphate -> 2 H+ + Glycerol-3-phosphate + tetradecenoate  (cytosol)
   Genes: CELGI_RS01420 and CELGI_RS01755